EMBL GEMs Neorickettsia sennetsu str Miyayama: Cofactor and Prosthetic Group Biosynthesis
Organism: Neorickettsia sennetsu str Miyayama
76 reactions and 51 genes.
The model file names no subsystems; reactions are grouped by the subsystem or pathway that their identifiers have in BiGG, VMH, KEGG or MetaCyc, so a group may be only a fragment of its pathway.

- 5-amino-1-(5-phospho-D-ribosyl)imidazole + H2O + NAD+ → 4-Amino-2-methyl-5-phosphomethylpyrimidine + 2 Formate + 3 H+ + NADH in the cytosol. 4-amino-2-methyl-5-phosphomethylpyrimidine synthetase, no gene assigned.
- 4-Amino-2-methyl-5-phosphomethylpyrimidine + ATP → 2-Methyl-4-amino-5-hydroxymethylpyrimidine diphosphate + ADP in the cytosol. Phosphomethylpyrimidine kinase (EC 2.7.4.7), encoded by WP_011452324.1.
- 2-Methyl-4-amino-5-hydroxymethylpyrimidine diphosphate + 4-Methyl-5-(2-phosphoethyl)-thiazole + H+ → Diphosphate + Thiamin monophosphate in the cytosol. Thiamine-phosphate diphosphorylase (EC 2.5.1.3), encoded by WP_011451621.1 or WP_011452324.1.
- ATP + Thiamin monophosphate → ADP + Thiamine diphosphate in the cytosol. Thiamine-phosphate kinase (EC 2.7.4.16), encoded by WP_011451652.1.
- L-Aspartate + O2 → H+ + Hydrogen peroxide + Iminoaspartate in the cytosol. L-aspartate oxidase (EC 1.4.3.16), no gene assigned.
- Dihydroxyacetone phosphate + Iminoaspartate → 2 H2O + Phosphate + Quinolinate in the cytosol. Quinolinate synthase (EC 2.5.1.72), encoded by WP_011452339.1.
- 2 H+ + 5-Phospho-alpha-D-ribose 1-diphosphate + Quinolinate → CO2 + Nicotinate D-ribonucleotide + Diphosphate in the cytosol. Nicotinate-nucleotide diphosphorylase (carboxylating) (EC 2.4.2.19), encoded by WP_041917466.1.
- L-Cysteine + Dethiobiotin → L-Alanine + Biotin + 2 H+ in the cytosol. Biotin synthase (ala-L producing), encoded by WP_041917574.1.
- Dethiobiotin + 2 Sulfur ⇌ Biotin + Hydrogen sulfide in the cytosol. Biotin synthase (EC 2.8.1.6), no gene assigned.
- S-Adenosyl-L-methionine + Dethiobiotin + Sulfur → Biotin + 5'-Deoxyadenosine + H+ + L-Methionine in the cytosol. Biotin synthase (EC 2.8.1.6), encoded by WP_041917574.1.
- 5'-Deoxyadenosine + H2O → 5'-deoxyribose + Adenine in the cytosol. 5'-deoxyadenosine nuclosidase, no gene assigned.
- D-Ribulose 5-phosphate → 3,4-dihydroxy-2-butanone 4-phosphate + Formate + H+ in the cytosol. 3,4-Dihydroxy-2-butanone-4-phosphate synthase (EC 4.1.99.12), encoded by WP_011452033.1 or WP_011452127.1.
- 4-(1-D-Ribitylamino)-5-aminouracil + 3,4-dihydroxy-2-butanone 4-phosphate → 6,7-Dimethyl-8-(1-D-ribityl)lumazine + 2 H2O + Phosphate in the cytosol. Riboflavin synthase (EC 2.5.1.78), encoded by WP_011452226.1.
- 2 6,7-Dimethyl-8-(1-D-ribityl)lumazine → 4-(1-D-Ribitylamino)-5-aminouracil + Riboflavin in the cytosol. Riboflavin synthase (EC 2.5.1.9), encoded by WP_011452226.1.
- ATP + Riboflavin → ADP + FMN + H+ in the cytosol. Riboflavin kinase (EC 2.7.1.26), encoded by WP_011451448.1.
- ATP + FMN + H+ → FAD + Diphosphate in the cytosol. FMN adenylyltransferase (EC 2.7.7.2), encoded by WP_011451448.1.
- Dihydroneopterin ⇌ 6-hydroxymethyl dihydropterin + Glycolaldehyde in the cytosol. Dihydroneopterin aldolase reversible (EC 4.1.2.25), encoded by WP_011452142.1.
- 6-hydroxymethyl dihydropterin + ATP → 6-hydroxymethyl-dihydropterin pyrophosphate + AMP + H+ in the cytosol. 6-hydroxymethyl-dihydropterin pyrophosphokinase (EC 2.7.6.3), encoded by WP_011451876.1.
- 4-Aminobenzoate + 6-hydroxymethyl-dihydropterin pyrophosphate → Dihydropteroate + Diphosphate in the cytosol. Dihydropteroate synthase (EC 2.5.1.15), encoded by WP_049821601.1.
- ATP + Dihydropteroate + L-Glutamate → ADP + 7,8-Dihydrofolate + H+ + Phosphate in the cytosol. Dihydrofolate synthase (EC 6.3.2.17), encoded by WP_011452097.1 or WP_049821601.1.
- 7,8-Dihydrofolate + H+ + NADPH ⇌ NADP+ + 5,6,7,8-Tetrahydrofolate in the cytosol. Dihydrofolate reductase (EC 1.5.1.3), no gene assigned.
- ATP + L-Cysteine + L-Glutamate → ADP + Gamma-L-Glutamyl-L-cysteine + H+ + Phosphate in the cytosol. Gamma-glutamylcysteine synthetase (EC 6.3.2.2), no gene assigned.
- ATP + Gamma-L-Glutamyl-L-cysteine + Glycine → ADP + Reduced glutathione + H+ + Phosphate in the cytosol. Glutathione synthetase (EC 6.3.2.3), encoded by WP_049821620.1.
- Oxidized glutathione + H+ + NADPH ⇌ 2 Reduced glutathione + NADP+ in the cytosol. Glutathione oxidoreductase (EC 1.8.1.7), no gene assigned.
- GTP + H2O → 2-Amino-4-hydroxy-6-(erythro-1,2,3-trihydroxypropyl)dihydropteridine triphosphate + Formate + H+ in the cytosol. GTP cyclohydrolase I (EC 3.5.4.16), encoded by WP_011451973.1.
- GTP + 3 H2O → 2,5-Diamino-6-(ribosylamino)-4-(3H)-pyrimidinone 5'-phosphate + Formate + 2 H+ + Diphosphate in the cytosol. GTP cyclohydrolase II (25drapp) (EC 3.5.4.25), encoded by WP_011452127.1.
- 2,5-Diamino-6-(ribosylamino)-4-(3H)-pyrimidinone 5'-phosphate + H+ + H2O → 5-Amino-6-(5'-phosphoribosylamino)uracil + Ammonium in the cytosol. Diaminohydroxyphosphoribosylaminopryrimidine deaminase (25drapp) (EC 3.5.4.26), encoded by WP_011451889.1.
- 5-Amino-6-(5'-phosphoribosylamino)uracil + H+ + NADPH → 5-Amino-6-(5'-phosphoribitylamino)uracil + NADP+ in the cytosol. 5-amino-6-(5-phosphoribosylamino)uracil reductase (EC 1.1.1.193), encoded by WP_011451889.1.
- 5-Amino-6-(5'-phosphoribitylamino)uracil + H2O → 4-(1-D-Ribitylamino)-5-aminouracil + Phosphate in the cytosol. Pyrimidine phosphatase (EC 3.1.3.-), no gene assigned.
- H+ + Octanoyl-ACP (n-C8:0ACP) → Acyl carrier protein + Octanoate (protein bound) in the cytosol. Lipoyl(octanoyl) transferase, encoded by WP_049821585.1.
- [4Fe-4S] iron-sulfur cluster + 2 S-Adenosyl-L-methionine + H+ + NAD+ + Octanoate (protein bound) → [2Fe-2S] iron-sulfur cluster + 2 5'-Deoxyadenosine + 2 Fe2+ + Lipoate (protein bound) + 2 L-Methionine + NADH in the cytosol. Lipoate synthase, encoded by WP_011451718.1.
- [2Fe-2S] iron-sulfur cluster + S-Adenosyl-L-methionine + Dethiobiotin → [2Fe-1S] desulfurated iron-sulfur cluster + Biotin + 5'-Deoxyadenosine + H+ + L-Methionine in the cytosol. Biotin synthase, encoded by WP_041917574.1.
- [2Fe-1S] desulfurated iron-sulfur cluster + IscS with bound sulfur + IscU scaffold protein → 4 H+ + IscS sulfur acceptor protein + IscU with bound [2Fe-2S] cluster in the cytosol. ISC [2Fe-2S] regeneration, encoded by WP_011451698.1 and WP_041917486.1.
- L-Cysteine + IscS sulfur acceptor protein → L-Alanine + IscS with bound sulfur in the cytosol. ISC Cysteine desulfuration, encoded by WP_041917486.1 or WP_041917487.1.
- FADH2 + 2 Fe2+ + 2 IscS with bound sulfur + IscU with bound [2Fe-2S] cluster → FAD + 6 H+ + 2 IscS sulfur acceptor protein + IscU with two bound [2Fe-2S] clusters in the cytosol. ISC [2Fe-2S] Synthesis II, no gene assigned.
- FADH2 + 2 H+ + IscU with two bound [2Fe-2S] clusters → FAD + IscU with bound [4Fe-4S] cluster in the cytosol. ISC [4Fe-4S] Reduction, encoded by WP_011451698.1.
- 4 H+ + IscU with bound [4Fe-4S] cluster → [4Fe-4S] iron-sulfur cluster + IscU scaffold protein in the cytosol. ISC [4Fe-4S] Transfer, no gene assigned.
- 2 [4Fe-4S] iron-sulfur cluster + 2 H+ + Hydrogen peroxide → 2 [3Fe-4S] damaged iron-sulfur cluster + 2 Fe3+ + 2 H2O in the cytosol. Iron-sulfur cluster damage (peroxide, spontaneous), spontaneous (no gene).
- [3Fe-4S] damaged iron-sulfur cluster + Fe2+ → [4Fe-4S] iron-sulfur cluster in the cytosol. Iron-sulfur cluster repair, no gene assigned.
- ATP + Dehydroglycine + 1-deoxy-D-xylulose 5-phosphate + H+ + IscS with bound sulfur + NADPH → 4-Methyl-5-(2-phosphoethyl)-thiazole + AMP + CO2 + 2 H2O + IscS sulfur acceptor protein + NADP+ + Diphosphate in the cytosol. Thiazole phosphate synthesis, encoded by WP_011451452.1 and WP_011451621.1 and WP_011452158.1 and WP_041917487.1.
- Fe2+ + Protoporphyrin → 2 H+ + Protoheme in the cytosol. Ferrochelatase (EC 4.99.1.1), encoded by WP_011452171.1.
- Farnesyl diphosphate + H2O + Protoheme → Heme O + Diphosphate in the cytosol. Heme O synthase (EC 2.5.1.-), encoded by WP_011452008.1.
- H2O + NAD+ → AMP + 2 H+ + NMN in the cytosol. NAD diphosphatase (EC 3.6.1.9), encoded by WP_011451890.1.
- ATP + H+ + NMN → NAD+ + Diphosphate in the cytosol. Nicotinamide-nucleotide adenylyltransferase (EC 2.7.7.18), encoded by WP_011452093.1.
- H2O + NMN → Ammonium + Nicotinate D-ribonucleotide in the cytosol. Nicotinamide-nucleotide amidase (EC 3.5.1.42), no gene assigned.
- ATP + NAD+ → ADP + H+ + NADP+ in the cytosol. NAD kinase (EC 2.7.1.23), encoded by WP_011451706.1.
- ATP + Deamino-NAD+ + Ammonium → AMP + H+ + NAD+ + Diphosphate in the cytosol. NAD synthase (nh3) (EC 6.3.1.5), encoded by WP_011451503.1.
- O-Succinylbenzoyl-CoA → CoA + 1,4-Dihydroxy-2-naphthoate in the cytosol. Naphthoate synthase (EC 4.1.3.36), no gene assigned.
- 1,4-Dihydroxy-2-naphthoate + All-trans-Octaprenyl diphosphate → 2-Demethylmenaquinone 8 + CO2 + H+ + Diphosphate in the cytosol. 1,4-dihydroxy-2-naphthoate octaprenyltransferase, no gene assigned.
- ATP + H+ + Pantetheine 4'-phosphate → Dephospho-CoA + Diphosphate in the cytosol. Pantetheine-phosphate adenylyltransferase (EC 2.7.7.3), encoded by WP_011452340.1.
- ATP + Dephospho-CoA → ADP + CoA + H+ in the cytosol. Dephospho-CoA kinase (EC 2.7.1.24), encoded by WP_011451705.1.
- ATP + Pyridoxine → ADP + H+ + Pyridoxine 5'-phosphate in the cytosol. Pyridoxine kinase (EC 2.7.1.35), no gene assigned.
- O2 + Pyridoxine 5'-phosphate → Hydrogen peroxide + Pyridoxal 5'-phosphate in the cytosol. Pyridoxine 5'-phosphate oxidase (EC 1.4.3.5), encoded by WP_011451766.1.
- D-Alanine + Pyridoxal 5'-phosphate → Pyridoxamine 5'-phosphate + Pyruvate in the cytosol. D-alanine transaminase, no gene assigned.
- H2O + O2 + Pyridoxamine 5'-phosphate → Hydrogen peroxide + Ammonium + Pyridoxal 5'-phosphate in the cytosol. Pyridoxamine 5'-phosphate oxidase (EC 1.4.3.5), encoded by WP_011451766.1.
- Glyceraldehyde 3-phosphate + H+ + Pyruvate → CO2 + 1-deoxy-D-xylulose 5-phosphate in the cytosol. 1-deoxy-D-xylulose 5-phosphate synthase (EC 2.2.1.7), no gene assigned.
- 1-deoxy-D-xylulose 5-phosphate + H+ + NADPH → 2-C-methyl-D-erythritol 4-phosphate + NADP+ in the cytosol. 1-deoxy-D-xylulose reductoisomerase (EC 1.1.1.267), encoded by WP_011451834.1.
- 2-C-methyl-D-erythritol 4-phosphate + CTP + H+ → 4-(cytidine 5'-diphospho)-2-C-methyl-D-erythritol + Diphosphate in the cytosol. 2-C-methyl-D-erythritol 4-phosphate cytidylyltransferase (EC 2.7.7.60), encoded by WP_011451579.1.
- 4-(cytidine 5'-diphospho)-2-C-methyl-D-erythritol + ATP → 2-phospho-4-(cytidine 5'-diphospho)-2-C-methyl-D-erythritol + ADP + H+ in the cytosol. 4-(cytidine 5'-diphospho)-2-C-methyl-D-erythritol kinase (EC 2.7.1.148), encoded by WP_011452102.1.
- 2-phospho-4-(cytidine 5'-diphospho)-2-C-methyl-D-erythritol → 2-C-methyl-D-erythritol 2,4-cyclodiphosphate + CMP in the cytosol. 2-C-methyl-D-erythritol 2,4-cyclodiphosphate synthase (EC 4.6.1.12), encoded by WP_011451540.1.
- 2-C-methyl-D-erythritol 2,4-cyclodiphosphate + NADH → 1-hydroxy-2-methyl-2-(E)-butenyl 4-diphosphate + H2O + NAD+ in the cytosol. 2C-methyl-D-erythritol 2,4 cyclodiphosphate dehydratase, encoded by WP_011452180.1.
- H+ + 1-hydroxy-2-methyl-2-(E)-butenyl 4-diphosphate + NADH → Dimethylallyl diphosphate + H2O + NAD+ in the cytosol. 1-hydroxy-2-methyl-2-(E)-butenyl 4-diphosphate reductase (dmpp) (EC 1.17.1.2), encoded by WP_011451801.1 or WP_011451829.1.
- Dimethylallyl diphosphate + Isopentenyl diphosphate → Geranyl diphosphate + Diphosphate in the cytosol. Dimethylallyltranstransferase (EC 2.5.1.1), encoded by WP_011451638.1 or WP_011452077.1.
- Geranyl diphosphate + Isopentenyl diphosphate → Farnesyl diphosphate + Diphosphate in the cytosol. Geranyltranstransferase (EC 2.5.1.10), encoded by WP_011451638.1 or WP_011452077.1.
- Farnesyl diphosphate + 5 Isopentenyl diphosphate → All-trans-Octaprenyl diphosphate + 5 Diphosphate in the cytosol. Octaprenyl pyrophosphate synthase (EC 2.5.1.90), encoded by WP_011451638.1.
- H+ + 1-hydroxy-2-methyl-2-(E)-butenyl 4-diphosphate + NADH → H2O + Isopentenyl diphosphate + NAD+ in the cytosol. 1-hydroxy-2-methyl-2-(E)-butenyl 4-diphosphate reductase (ipdp) (EC 1.17.1.2), encoded by WP_011451801.1 or WP_011451829.1.
- S-Adenosyl-L-methionine + NADPH + L-Tyrosine → P-Cresol + 5'-Deoxyadenosine + Dehydroglycine + H+ + L-Methionine + NADP+ in the cytosol. Tyrosine lyase (EC 4.1.99.19), encoded by WP_011451873.1.
- Coproporphyrinogen III + 2 H+ + O2 → 2 CO2 + 2 H2O + Protoporphyrinogen IX in the cytosol. Coproporphyrinogen oxidase (O2 required) (EC 1.3.3.3), encoded by WP_049821599.1.
- 1.5 O2 + Protoporphyrinogen IX → 3 H2O + Protoporphyrin in the cytosol. Protoporphyrinogen oxidase (aerobic) (EC 1.3.3.4), encoded by WP_011451534.1 or WP_041917491.1.
- L-Glutamate 1-semialdehyde ⇌ 5-Amino-4-oxopentanoate in the cytosol. Glutamate-1-semialdehyde aminotransferase (EC 5.4.3.8), no gene assigned.
- 2 5-Amino-4-oxopentanoate → H+ + 2 H2O + Porphobilinogen in the cytosol. Porphobilinogen synthase (EC 4.2.1.24), encoded by WP_011451787.1.
- H2O + 4 Porphobilinogen → Hydroxymethylbilane + 4 Ammonium in the cytosol. Hydroxymethylbilane synthase (EC 4.3.1.8), encoded by WP_011451780.1.
- Hydroxymethylbilane → H2O + Uroporphyrinogen III in the cytosol. Uroporphyrinogen-III synthase (EC 4.2.1.75), no gene assigned.
- 4 H+ + Uroporphyrinogen III → 4 CO2 + Coproporphyrinogen III in the cytosol. Uroporphyrinogen decarboxylase (uroporphyrinogen III) (EC 4.1.1.37), encoded by WP_011452338.1.
- L-Glutamyl-tRNA(Glu) + H+ + NADPH → L-Glutamate 1-semialdehyde + NADP+ + TRNA (Glu) in the cytosol. Glutamyl-tRNA reductase (EC 1.2.1.70), no gene assigned.
- ATP + L-Glutamate + TRNA (Glu) → AMP + L-Glutamyl-tRNA(Glu) + Diphosphate in the cytosol. Glutamyl-tRNA synthetase (EC 6.1.1.24), encoded by WP_011451908.1 or WP_011452119.1.

Genes: WP_011451889.1, WP_041917574.1, WP_011452102.1, WP_049821599.1, WP_011452033.1, WP_011452127.1, WP_011452097.1, WP_049821601.1, WP_011452142.1, WP_011451638.1, WP_011452077.1, WP_011451801.1, WP_011451829.1, WP_011451705.1, WP_011451834.1, WP_011452171.1, WP_011451448.1, WP_011451908.1, WP_011452119.1, WP_049821620.1, WP_011451973.1, WP_011452008.1, WP_011451780.1, WP_011451876.1, WP_011451698.1, WP_041917486.1, WP_041917487.1, WP_049821585.1, WP_011451718.1, WP_011452180.1, WP_011451540.1, WP_011451579.1, WP_011451890.1, WP_011451706.1, WP_011451503.1, WP_011452093.1, WP_041917466.1, WP_011451766.1, WP_011452324.1, WP_011451787.1, WP_011451534.1, WP_041917491.1, WP_011452340.1, WP_011452339.1, WP_011452226.1, WP_011451452.1, WP_011451621.1, WP_011452158.1, WP_011451652.1, WP_011451873.1, WP_011452338.1